A KEGG organism pathway
Organism: Xanthomonas cucurbitae (Prokaryotes > Bacteria > other Gammaproteobacteria > Xanthomonas)
The steps and any description are KEGG's general ones. This genome's genes are matched to them by orthology.
Only part of this genome's gene assignments is listed here. (part 3 of 8)

Reaction sequence 20:
3) cis-Aconitate <=> Isocitrate. Reaction R01900 (acnB, acnA), as in step 2 of reaction sequence 3.
4) Isocitrate <=> Glyoxylate. Isocitrate <=> Succinate + Glyoxylate (R00479, EC 4.1.3.1). Catalysed by isocitrate/methylisocitrate lyase: aceA.
5) Acetyl-CoA + Glyoxylate <=> (S)-Malate. (S)-Malate + CoA <=> Acetyl-CoA + H2O + Glyoxylate (R00472, EC 2.3.3.9). Catalysed by malate synthase: EBN15_01375.
6) (S)-Malate <=> Oxaloacetate. Reaction R00342 (EBN15_03950), as in step 10 of reaction sequence 3.

Reaction sequence 21:
1) Glycerone phosphate <=> D-Glyceraldehyde 3-phosphate. D-Glyceraldehyde 3-phosphate <=> Glycerone phosphate (R01015, EC 5.3.1.1). Catalysed by triosephosphate isomerase (TIM): EBN15_08605.
2) D-Glyceraldehyde 3-phosphate <=> 3-Phospho-D-glyceroyl phosphate. D-Glyceraldehyde 3-phosphate + Orthophosphate + NAD+ <=> 3-Phospho-D-glyceroyl phosphate + NADH + H+ (R01061, EC 1.2.1.12). Catalysed by glyceraldehyde 3-phosphate dehydrogenase (phosphorylating): gap (EBN15_14820).
3) 3-Phospho-D-glyceroyl phosphate <=> 3-Phospho-D-glycerate. ATP + 3-Phospho-D-glycerate <=> ADP + 3-Phospho-D-glyceroyl phosphate (R01512, EC 2.7.2.3). Catalysed by phosphoglycerate kinase: EBN15_14800.
4) 3-Phospho-D-glycerate <=> 2-Phospho-D-glycerate. 2-Phospho-D-glycerate <=> 3-Phospho-D-glycerate (R01518, EC 5.4.2.11). Catalysed by 2,3-bisphosphoglycerate-dependent phosphoglycerate mutase: EBN15_12380.
5) 2-Phospho-D-glycerate <=> Phosphoenolpyruvate. 2-Phospho-D-glycerate <=> Phosphoenolpyruvate + H2O (R00658, EC 4.2.1.11). Catalysed by enolase 1/2/3: EBN15_07365.
6) Phosphoenolpyruvate <=> Pyruvate. ATP + Pyruvate <=> ADP + Phosphoenolpyruvate (R00200, EC 2.7.1.40). Catalysed by pyruvate kinase: pyk (EBN15_14790).

Reaction sequence 22:
1) L-Aspartate <=> 4-Phospho-L-aspartate. Reaction R00480 (EBN15_07765, EBN15_12530), as in step 1 of reaction sequence 8.
2) 4-Phospho-L-aspartate <=> L-Aspartate 4-semialdehyde. Reaction R02291 (EBN15_08520), as in step 2 of reaction sequence 8.
3) L-Aspartate 4-semialdehyde <=> L-Homoserine. L-Homoserine + NAD+ <=> L-Aspartate 4-semialdehyde + NADH + H+ (R01773, EC 1.1.1.3). Catalysed by homoserine dehydrogenase: EBN15_13225; bifunctional aspartokinase / homoserine dehydrogenase 1: EBN15_07765. Alternatively: L-Homoserine + NADP+ <=> L-Aspartate 4-semialdehyde + NADPH + H+ (R01775, EC 1.1.1.3). Catalysed by homoserine dehydrogenase: EBN15_13225; bifunctional aspartokinase / homoserine dehydrogenase 1: EBN15_07765.
4) L-Homoserine <=> O-Phospho-L-homoserine. ATP + L-Homoserine <=> ADP + O-Phospho-L-homoserine (R01771, EC 2.7.1.39). Catalysed by homoserine kinase: EBN15_07770.
5) O-Phospho-L-homoserine <=> L-Threonine. O-Phospho-L-homoserine + H2O <=> L-Threonine + Orthophosphate (R01466, EC 4.2.3.1). Catalysed by threonine synthase: EBN15_07780.

Reaction sequence 23:
1) UDP <=> dUDP. Reaction R02018 (EBN15_18970, EBN15_18965), as in step 7 of reaction sequence 13.
2) dUDP <=> dUTP. Reaction R02331 (EBN15_11450), as in step 8 of reaction sequence 13.
3) dUTP <=> dUMP. dUTP + H2O <=> dUMP + Diphosphate (R02100, EC 3.6.1.23). Catalysed by dUTP diphosphatase: EBN15_18375.
4) dUMP <=> dTMP. dUMP + 5,10-Methylenetetrahydrofolate <=> Dihydrofolate + dTMP (R02101, EC 2.1.1.45). Catalysed by thymidylate synthase: EBN15_03260.
5) dTMP <=> dTDP. ATP + dTMP <=> ADP + dTDP (R02094, EC 2.7.4.9). Catalysed by dTMP kinase: EBN15_18675.
6) dTDP <=> dTTP. ATP + dTDP <=> ADP + dTTP (R02093, EC 2.7.4.6). Catalysed by nucleoside-diphosphate kinase: EBN15_11450.

Reaction sequence 24 (genes listed for only part of it):
1) AMP <=> IMP. Reaction R00181.
2) IMP <=> Inosine. IMP + H2O <=> Inosine + Orthophosphate (R01126, EC 3.1.3.5). Catalysed by 5'-nucleotidase: EBN15_06780; 5'/3'-nucleotidase: surE (EBN15_07400).
3) From the substrate of step 1: AMP <=> Adenosine. AMP + H2O <=> Adenosine + Orthophosphate (R00183, EC 3.1.3.5). Catalysed by 5'-nucleotidase: EBN15_06780; 5'/3'-nucleotidase: surE.
4) Adenosine <=> Inosine. Adenosine + H2O <=> Inosine + Ammonia (R01560, EC 3.5.4.4). Catalysed by purine-nucleoside/S-methyl-5'-thioadenosine phosphorylase / adenosine deaminase: pgeF.
5) Inosine <=> Hypoxanthine. Inosine + Orthophosphate <=> Hypoxanthine + alpha-D-Ribose 1-phosphate (R01863, EC 2.4.2.1). Catalysed by purine-nucleoside/S-methyl-5'-thioadenosine phosphorylase / adenosine deaminase: pgeF.
6) Hypoxanthine <=> Xanthine. Hypoxanthine + NAD+ + H2O <=> Xanthine + NADH + H+ (R01768, EC 1.17.1.4). Catalysed by xanthine dehydrogenase YagR molybdenum-binding subunit: EBN15_04715, EBN15_12455; xanthine dehydrogenase YagS FAD-binding subunit: EBN15_04720, EBN15_12460; xanthine dehydrogenase YagT iron-sulfur-binding subunit: EBN15_04725, EBN15_12465.
7) Xanthine <=> Urate. Xanthine + NAD+ + H2O <=> Urate + NADH + H+ (R02103, EC 1.17.1.4). Catalysed by xanthine dehydrogenase YagR molybdenum-binding subunit: EBN15_04715, EBN15_12455; xanthine dehydrogenase YagS FAD-binding subunit: EBN15_04720, EBN15_12460; xanthine dehydrogenase YagT iron-sulfur-binding subunit: EBN15_04725, EBN15_12465.

Reaction sequence 25:
1) IMP <=> Xanthosine 5'-phosphate. IMP + NAD+ + H2O <=> Xanthosine 5'-phosphate + NADH + H+ (R01130, EC 1.1.1.205). Catalysed by IMP dehydrogenase: guaB (EBN15_10900).
2) Xanthosine 5'-phosphate <=> GMP. ATP + Xanthosine 5'-phosphate + Ammonia <=> AMP + Diphosphate + GMP (R01230, EC 6.3.5.2). Catalysed by GMP synthase (glutamine-hydrolysing): EBN15_10905, EBN15_19530. Alternatively: ATP + Xanthosine 5'-phosphate + L-Glutamine + H2O <=> AMP + Diphosphate + GMP + L-Glutamate (R01231, EC 6.3.5.2). Catalysed by GMP synthase (glutamine-hydrolysing): EBN15_10905, EBN15_19530.
3) GMP <=> GDP. ATP + GMP <=> ADP + GDP (R00332, EC 2.7.4.8). Catalysed by guanylate kinase: EBN15_15160.
4) GDP <=> GTP. ATP + GDP <=> ADP + GTP (R00330, EC 2.7.4.6). Catalysed by nucleoside-diphosphate kinase: EBN15_11450.

Reaction sequence 26:
1) UMP <=> UDP. ATP + UMP <=> ADP + UDP (R00158, EC 2.7.4.22). Catalysed by uridylate kinase: EBN15_05955.
2) UDP <=> UTP. ATP + UDP <=> ADP + UTP (R00156, EC 2.7.4.6). Catalysed by nucleoside-diphosphate kinase: EBN15_11450.
3) UTP <=> CTP. ATP + UTP + Ammonia <=> ADP + Orthophosphate + CTP (R00571, EC 6.3.4.2). Catalysed by CTP synthase: EBN15_07355. Alternatively: ATP + UTP + L-Glutamine + H2O <=> ADP + Orthophosphate + CTP + L-Glutamate (R00573, EC 6.3.4.2). Catalysed by CTP synthase: EBN15_07355.
4) CTP <=> CDP. ATP + CDP <=> ADP + CTP (R00570, EC 2.7.4.6). Catalysed by nucleoside-diphosphate kinase: EBN15_11450.

Reaction sequence 27:
1) D-Glucuronate <=> D-Fructuronate (R01482, EC 5.3.1.12). Catalysed by glucuronate isomerase: EBN15_19745.
2) D-Fructuronate <=> D-Mannonate. D-Mannonate + NAD+ <=> D-Fructuronate + NADH + H+ (R02454, EC 1.1.1.57). Catalysed by fructuronate reductase: EBN15_19630.
3) D-Mannonate <=> 2-Dehydro-3-deoxy-D-gluconate. D-Mannonate <=> 2-Dehydro-3-deoxy-D-gluconate + H2O (R05606, EC 4.2.1.8). Catalysed by mannonate dehydratase: EBN15_19610.
4) 2-Dehydro-3-deoxy-D-gluconate <=> 2-Dehydro-3-deoxy-6-phospho-D-gluconate. ATP + 2-Dehydro-3-deoxy-D-gluconate <=> ADP + 2-Dehydro-3-deoxy-6-phospho-D-gluconate (R01541, EC 2.7.1.45). Catalysed by 2-dehydro-3-deoxygluconokinase: EBN15_01035.
5) 2-Dehydro-3-deoxy-6-phospho-D-gluconate <=> Pyruvate + D-Glyceraldehyde 3-phosphate. 2-Dehydro-3-deoxy-6-phospho-D-gluconate <=> D-Glyceraldehyde 3-phosphate + Pyruvate (R05605, EC 4.1.2.14). Catalysed by 2-dehydro-3-deoxyphosphogluconate aldolase / (4S)-4-hydroxy-2-oxoglutarate aldolase: EBN15_11085.

Reaction sequence 28:
1) L-Tyrosine <=> 3-(4-Hydroxyphenyl)pyruvate. L-Tyrosine + 2-Oxoglutarate <=> 3-(4-Hydroxyphenyl)pyruvate + L-Glutamate (R00734, EC 2.6.1.57, 2.6.1.9). Catalysed by histidinol-phosphate aminotransferase: EBN15_07815; aromatic-amino-acid transaminase: EBN15_00995.
2) 3-(4-Hydroxyphenyl)pyruvate <=> Homogentisate. 3-(4-Hydroxyphenyl)pyruvate + Oxygen <=> Homogentisate + CO2 (R02521, EC 1.13.11.27). Catalysed by 4-hydroxyphenylpyruvate dioxygenase: hppD (EBN15_02125).
3) Homogentisate <=> 4-Maleylacetoacetate. Homogentisate + Oxygen <=> 4-Maleylacetoacetate (R02519, EC 1.13.11.5). Catalysed by homogentisate 1,2-dioxygenase: EBN15_02135.
4) 4-Maleylacetoacetate <=> 4-Fumarylacetoacetate (R03181, EC 5.2.1.2). Catalysed by maleylacetoacetate isomerase: maiA (EBN15_02340).
5) 4-Fumarylacetoacetate <=> Acetoacetate + Fumarate. Acetoacetate + Fumarate <=> 4-Fumarylacetoacetate + H2O (R01364, EC 3.7.1.2). Catalysed by fumarylacetoacetate (FAA) hydrolase: EBN15_02335.

Reaction sequence 29:
1) L-Histidine <=> Urocanate. L-Histidine <=> Urocanate + Ammonia (R01168, EC 4.3.1.3). Catalysed by histidine ammonia-lyase: hutH (EBN15_06945).
2) Urocanate <=> 4-Imidazolone-5-propanoate. 4-Imidazolone-5-propanoate <=> Urocanate + H2O (R02914, EC 4.2.1.49). Catalysed by urocanate hydratase: EBN15_06935.
3) 4-Imidazolone-5-propanoate <=> N-Formimino-L-glutamate. 4-Imidazolone-5-propanoate + H2O <=> N-Formimino-L-glutamate (R02288, EC 3.5.2.7). Catalysed by imidazolonepropionase: EBN15_06950.
4) N-Formimino-L-glutamate <=> N-Formyl-L-glutamate. N-Formimino-L-glutamate + H2O <=> N-Formyl-L-glutamate + Ammonia (R02286, EC 3.5.3.13). Catalysed by formimidoylglutamate deiminase: EBN15_06955.
5) N-Formyl-L-glutamate <=> L-Glutamate. N-Formyl-L-glutamate + H2O <=> Formate + L-Glutamate (R00525, EC 3.5.1.68). Catalysed by N-formylglutamate deformylase: hutG (EBN15_06940).

Reaction sequence 30:
1) beta-D-Glucose 6-phosphate <=> D-Glucono-1,5-lactone 6-phosphate. beta-D-Glucose 6-phosphate + NADP+ <=> D-Glucono-1,5-lactone 6-phosphate + NADPH + H+ (R02736, EC 1.1.1.363, 1.1.1.49). Catalysed by glucose-6-phosphate 1-dehydrogenase: EBN15_01330, zwf (EBN15_11105). Alternatively: beta-D-Glucose 6-phosphate + NAD+ <=> D-Glucono-1,5-lactone 6-phosphate + NADH + H+ (R10907, EC 1.1.1.363). Catalysed by glucose-6-phosphate 1-dehydrogenase: EBN15_01330, zwf.
2) D-Glucono-1,5-lactone 6-phosphate <=> 6-Phospho-D-gluconate. D-Glucono-1,5-lactone 6-phosphate + H2O <=> 6-Phospho-D-gluconate (R02035, EC 3.1.1.31). Catalysed by 6-phosphogluconolactonase: pgl (EBN15_11095).
3) 6-Phospho-D-gluconate <=> D-Ribulose 5-phosphate. 6-Phospho-D-gluconate + NADP+ <=> D-Ribulose 5-phosphate + CO2 + NADPH + H+ (R01528, EC 1.1.1.44). Catalysed by 6-phosphogluconate dehydrogenase: gnd (EBN15_15995). Alternatively: 6-Phospho-D-gluconate + NAD+ <=> D-Ribulose 5-phosphate + CO2 + NADH + H+ (R10221, EC 1.1.1.343). Catalysed by 6-phosphogluconate dehydrogenase: gnd.

Reaction sequence 31:
1) D-Fructose 6-phosphate + D-Glyceraldehyde 3-phosphate <=> D-Erythrose 4-phosphate + D-Xylulose 5-phosphate (R01067, EC 2.2.1.1). Catalysed by transketolase: tkt (EBN15_14905).
2) D-Erythrose 4-phosphate + D-Fructose 6-phosphate <=> Sedoheptulose 7-phosphate + D-Glyceraldehyde 3-phosphate. Sedoheptulose 7-phosphate + D-Glyceraldehyde 3-phosphate <=> D-Erythrose 4-phosphate + D-Fructose 6-phosphate (R08575, EC 2.2.1.2). Catalysed by transaldolase: EBN15_03465.
3) Sedoheptulose 7-phosphate + D-Glyceraldehyde 3-phosphate <=> D-Ribose 5-phosphate + D-Xylulose 5-phosphate (R01641, EC 2.2.1.1). Catalysed by transketolase: tkt.
4) D-Xylulose 5-phosphate <=> D-Ribulose 5-phosphate. D-Ribulose 5-phosphate <=> D-Xylulose 5-phosphate (R01529, EC 5.1.3.1). Catalysed by ribulose-phosphate 3-epimerase: EBN15_02200.
5) D-Ribulose 5-phosphate <=> D-Ribose 5-phosphate. D-Ribose 5-phosphate <=> D-Ribulose 5-phosphate (R01056, EC 5.3.1.6). Catalysed by ribose 5-phosphate isomerase A: rpiA (EBN15_15240); ribose 5-phosphate isomerase B: EBN15_19410.

Reaction sequence 32:
1) Pantothenate <=> D-4'-Phosphopantothenate. ATP + Pantothenate <=> ADP + D-4'-Phosphopantothenate (R03018, EC 2.7.1.33). Catalysed by type III pantothenate kinase: EBN15_18705.
2) D-4'-Phosphopantothenate <=> (R)-4'-Phosphopantothenoyl-L-cysteine. CTP + D-4'-Phosphopantothenate + L-Cysteine <=> CMP + Diphosphate + (R)-4'-Phosphopantothenoyl-L-cysteine (R04231, EC 6.3.2.5). Catalysed by phosphopantothenoylcysteine decarboxylase / phosphopantothenate---cysteine ligase: coaBC (EBN15_18380).
3) (R)-4'-Phosphopantothenoyl-L-cysteine <=> Pantetheine 4'-phosphate. (R)-4'-Phosphopantothenoyl-L-cysteine <=> Pantetheine 4'-phosphate + CO2 (R03269, EC 4.1.1.36). Catalysed by phosphopantothenoylcysteine decarboxylase / phosphopantothenate---cysteine ligase: coaBC.
4) Pantetheine 4'-phosphate <=> Dephospho-CoA. ATP + Pantetheine 4'-phosphate <=> Diphosphate + Dephospho-CoA (R03035, EC 2.7.7.3). Catalysed by pantetheine-phosphate adenylyltransferase: EBN15_09695.
5) Dephospho-CoA <=> CoA. ATP + Dephospho-CoA <=> ADP + CoA (R00130, EC 2.7.1.24). Catalysed by dephospho-CoA kinase: EBN15_14215.

Reaction sequence 33:
1) Pimeloyl-[acyl-carrier protein] <=> 8-Amino-7-oxononanoate. Pimeloyl-[acyl-carrier protein] + L-Alanine <=> 8-Amino-7-oxononanoate + Acyl-carrier protein + CO2 (R10124, EC 2.3.1.47). Catalysed by 8-amino-7-oxononanoate synthase: bioF (EBN15_01920).
2) New starting compound: Pimeloyl-CoA <=> 8-Amino-7-oxononanoate. Pimeloyl-CoA + L-Alanine <=> 8-Amino-7-oxononanoate + CoA + CO2 (R03210, EC 2.3.1.47). Catalysed by 8-amino-7-oxononanoate synthase: bioF.
3) 8-Amino-7-oxononanoate <=> 7,8-Diaminononanoate. S-Adenosyl-L-methionine + 8-Amino-7-oxononanoate <=> S-Adenosyl-4-methylthio-2-oxobutanoate + 7,8-Diaminononanoate (R03231, EC 2.6.1.62). Catalysed by adenosylmethionine---8-amino-7-oxononanoate aminotransferase: EBN15_13390.
4) 7,8-Diaminononanoate <=> Dethiobiotin. ATP + 7,8-Diaminononanoate + CO2 <=> ADP + Orthophosphate + Dethiobiotin (R03182, EC 6.3.3.3). Catalysed by dethiobiotin synthetase: bioD (EBN15_02310).
5) Dethiobiotin <=> Biotin. Dethiobiotin + Sulfur donor + 2 S-Adenosyl-L-methionine + 2 e- + 2 H+ <=> Biotin + 2 L-Methionine + 2 5'-Deoxyadenosine (R01078, EC 2.8.1.6). Catalysed by biotin synthase: bioB (EBN15_01925).

Reaction sequence 34:
1) D-Galactonate <=> 2-Dehydro-3-deoxy-D-galactonate. D-Galactonate <=> 2-Dehydro-3-deoxy-D-galactonate + H2O (R03033, EC 4.2.1.6). Catalysed by galactonate dehydratase: EBN15_07595.
2) 2-Dehydro-3-deoxy-D-galactonate <=> 2-Dehydro-3-deoxy-6-phospho-D-galactonate. ATP + 2-Dehydro-3-deoxy-D-galactonate <=> ADP + 2-Dehydro-3-deoxy-6-phospho-D-galactonate (R03387, EC 2.7.1.58). Catalysed by 2-dehydro-3-deoxygalactonokinase: EBN15_07585.
3) 2-Dehydro-3-deoxy-6-phospho-D-galactonate <=> D-Glyceraldehyde 3-phosphate. 2-Dehydro-3-deoxy-6-phospho-D-galactonate <=> Pyruvate + D-Glyceraldehyde 3-phosphate (R01064, EC 4.1.2.21). Catalysed by 2-dehydro-3-deoxyphosphogalactonate aldolase: EBN15_07600.
4) D-Glyceraldehyde 3-phosphate <=> 3-Phospho-D-glyceroyl phosphate. Reaction R01061 (gap), as in step 2 of reaction sequence 21.
5) 3-Phospho-D-glyceroyl phosphate <=> 3-Phospho-D-glycerate. Reaction R01512 (EBN15_14800), as in step 3 of reaction sequence 21.

Reaction sequence 35:
1) GTP <=> (8S)-3',8-Cyclo-7,8-dihydroguanosine 5'-triphosphate. GTP + S-Adenosyl-L-methionine + Reduced acceptor <=> (8S)-3',8-Cyclo-7,8-dihydroguanosine 5'-triphosphate + 5'-Deoxyadenosine + L-Methionine + Acceptor (R09394, EC 4.1.99.22). Catalysed by GTP 3',8-cyclase: moaA (EBN15_04320).
2) (8S)-3',8-Cyclo-7,8-dihydroguanosine 5'-triphosphate <=> Precursor Z. (8S)-3',8-Cyclo-7,8-dihydroguanosine 5'-triphosphate + H2O <=> Precursor Z + Diphosphate (R11372, EC 4.6.1.17). Catalysed by cyclic pyranopterin monophosphate synthase: moaC (EBN15_04325).
3) Precursor Z <=> Molybdopterin. Precursor Z + 2 Thiocarboxy-[sulfur-carrier protein] <=> Molybdopterin + 2 Sulfur-carrier protein (R09395, EC 2.8.1.12). Catalysed by molybdopterin synthase catalytic subunit: EBN15_04335.
4) Molybdopterin <=> Adenylated molybdopterin. ATP + Molybdopterin <=> Diphosphate + Adenylated molybdopterin (R09726, EC 2.7.7.75). Catalysed by molybdopterin adenylyltransferase: moaB (EBN15_03630).
5) Adenylated molybdopterin <=> Molybdoenzyme molybdenum cofactor. Adenylated molybdopterin + Molybdate <=> Molybdoenzyme molybdenum cofactor + AMP + H2O (R09735, EC 2.10.1.1). Catalysed by molybdopterin molybdotransferase: EBN15_11405, EBN15_11415.

Reaction sequence 36:
1) L-Methionine <=> S-Adenosyl-L-methionine. Reaction R00177 (EBN15_03115), as in step 1 of reaction sequence 10.
2) S-Adenosyl-L-methionine <=> S-Adenosyl-L-homocysteine. S-Adenosyl-L-methionine + DNA cytosine <=> S-Adenosyl-L-homocysteine + 5-Methylcytosine in DNA (R04858, EC 2.1.1.37). Catalysed by DNA (cytosine-5)-methyltransferase 1: EBN15_14545, EBN15_17740.
3) S-Adenosyl-L-homocysteine <=> L-Homocysteine. S-Adenosyl-L-homocysteine + H2O <=> Adenosine + L-Homocysteine (R00192, EC 3.13.2.1). Catalysed by adenosylhomocysteinase: EBN15_03080.
4) L-Serine + L-Homocysteine <=> L-Cystathionine. L-Serine + L-Homocysteine <=> L-Cystathionine + H2O (R01290, EC 4.2.1.22). Catalysed by cystathionine beta-synthase: EBN15_02365.

Reaction sequence 37:
1) IMP <=> N6-(1,2-Dicarboxyethyl)-AMP. GTP + IMP + L-Aspartate <=> GDP + Orthophosphate + N6-(1,2-Dicarboxyethyl)-AMP (R01135, EC 6.3.4.4). Catalysed by adenylosuccinate synthase: EBN15_04640.
2) N6-(1,2-Dicarboxyethyl)-AMP <=> AMP. N6-(1,2-Dicarboxyethyl)-AMP <=> Fumarate + AMP (R01083, EC 4.3.2.2). Catalysed by adenylosuccinate lyase: EBN15_06490.
3) AMP <=> ADP. ATP + AMP <=> 2 ADP (R00127, EC 2.7.4.3). Catalysed by adenylate kinase: EBN15_15350.
4) ADP <=> ATP. ATP + NDP <=> ADP + Nucleoside triphosphate (R00331, EC 2.7.4.6). Catalysed by nucleoside-diphosphate kinase: EBN15_11450.

Reaction sequence 38:
1) D-Ribulose 5-phosphate <=> D-Arabinose 5-phosphate. D-Arabinose 5-phosphate <=> D-Ribulose 5-phosphate (R01530, EC 5.3.1.13). Catalysed by arabinose-5-phosphate isomerase: EBN15_12825.
2) D-Arabinose 5-phosphate <=> 3-Deoxy-D-manno-octulosonate 8-phosphate. 3-Deoxy-D-manno-octulosonate 8-phosphate + Orthophosphate <=> Phosphoenolpyruvate + D-Arabinose 5-phosphate + H2O (R03254, EC 2.5.1.55). Catalysed by 2-dehydro-3-deoxyphosphooctonate aldolase (KDO 8-P synthase): EBN15_07360.
3) 3-Deoxy-D-manno-octulosonate 8-phosphate <=> 3-Deoxy-D-manno-octulosonate. 3-Deoxy-D-manno-octulosonate 8-phosphate + H2O <=> 3-Deoxy-D-manno-octulosonate + Orthophosphate (R03350, EC 3.1.3.45). Catalysed by 3-deoxy-D-manno-octulosonate 8-phosphate phosphatase (KDO 8-P phosphatase): EBN15_12830.
4) 3-Deoxy-D-manno-octulosonate <=> CMP-3-deoxy-D-manno-octulosonate. CTP + 3-Deoxy-D-manno-octulosonate <=> Diphosphate + CMP-3-deoxy-D-manno-octulosonate (R03351, EC 2.7.7.38). Catalysed by 3-deoxy-manno-octulosonate cytidylyltransferase (CMP-KDO synthetase): EBN15_11200.

Reaction sequence 39:
1) Sulfate <=> Adenylyl sulfate. ATP + Sulfate <=> Diphosphate + Adenylyl sulfate (R00529, EC 2.7.7.4). Catalysed by bifunctional enzyme CysN/CysC: cysN (EBN15_14710); sulfate adenylyltransferase subunit 2: cysD (EBN15_14715).
2) Adenylyl sulfate <=> 3'-Phosphoadenylyl sulfate. ATP + Adenylyl sulfate <=> ADP + 3'-Phosphoadenylyl sulfate (R00509, EC 2.7.1.25). Catalysed by bifunctional enzyme CysN/CysC: cysN.
3) 3'-Phosphoadenylyl sulfate <=> Sulfite. Thioredoxin + 3'-Phosphoadenylyl sulfate <=> Thioredoxin disulfide + Sulfite + Adenosine 3',5'-bisphosphate (R02021, EC 1.8.4.8). Catalysed by phosphoadenosine phosphosulfate reductase: EBN15_14730.
4) Sulfite <=> Hydrogen sulfide. Hydrogen sulfide + 3 NADP+ + 3 H2O <=> Sulfite + 3 NADPH + 3 H+ (R00858, EC 1.8.1.2). Catalysed by sulfite reductase (NADPH) flavoprotein alpha-component: EBN15_12720, EBN15_14720, EBN15_18790; sulfite reductase (NADPH) hemoprotein beta-component: cysI (EBN15_14725).

Reaction sequence 40:
1) Glycine + Lipoylprotein <=> [Protein]-S8-aminomethyldihydrolipoyllysine + CO2 (R03425, EC 1.4.4.2). Catalysed by glycine cleavage system P protein (glycine dehydrogenase): gcvP (EBN15_04855).
2) [Protein]-S8-aminomethyldihydrolipoyllysine + Tetrahydrofolate <=> Dihydrolipoylprotein + 5,10-Methylenetetrahydrofolate + Ammonia (R04125, EC 2.1.2.10). Catalysed by glycine cleavage system T protein (aminomethyltransferase): gcvT (EBN15_13355).
3) Dihydrolipoylprotein <=> Lipoylprotein. Dihydrolipoylprotein + NAD+ <=> Lipoylprotein + NADH + H+ (R03815, EC 1.8.1.4). Catalysed by dihydrolipoyl dehydrogenase: lpdA.
4) From the substrate of step 2: Glycine + Tetrahydrofolate <=> Ammonia + 5,10-Methylenetetrahydrofolate. Glycine + Tetrahydrofolate + NAD+ <=> 5,10-Methylenetetrahydrofolate + Ammonia + CO2 + NADH + H+ (R01221, EC 1.4.1.27). Catalysed by glycine cleavage system P protein (glycine dehydrogenase): gcvP; dihydrolipoyl dehydrogenase: lpdA; glycine cleavage system T protein (aminomethyltransferase): gcvT; glycine cleavage system H protein: gcvH (EBN15_13350).

Reaction sequence 41:
1) 3-Methyl-2-oxobutanoic acid + Acetyl-CoA <=> alpha-Isopropylmalate. alpha-Isopropylmalate + CoA <=> Acetyl-CoA + 3-Methyl-2-oxobutanoic acid + H2O (R01213, EC 2.3.3.13). Catalysed by 2-isopropylmalate synthase: EBN15_15445.
2) alpha-Isopropylmalate => (2R,3S)-3-Isopropylmalate. alpha-Isopropylmalate <=> 2-Isopropylmaleate + H2O (R03968, EC 4.2.1.33). Catalysed by 3-isopropylmalate/(R)-2-methylmalate dehydratase large subunit: leuC (EBN15_15465); 3-isopropylmalate/(R)-2-methylmalate dehydratase small subunit: leuD (EBN15_15460). Then: (2R,3S)-3-Isopropylmalate <=> 2-Isopropylmaleate + H2O (R04001, EC 4.2.1.33). Catalysed by 3-isopropylmalate/(R)-2-methylmalate dehydratase large subunit: leuC; 3-isopropylmalate/(R)-2-methylmalate dehydratase small subunit: leuD.
3) (2R,3S)-3-Isopropylmalate <=> 4-Methyl-2-oxopentanoate. (2R,3S)-3-Isopropylmalate + NAD+ <=> (2S)-2-Isopropyl-3-oxosuccinate + NADH + H+ (R04426, EC 1.1.1.85). Catalysed by 3-isopropylmalate dehydrogenase: leuB (EBN15_15455). Then: 4-Methyl-2-oxopentanoate + CO2 <=> (2S)-2-Isopropyl-3-oxosuccinate (R01652). Non-enzymatic.

Reaction sequence 42 (genes listed for only part of it):
1) Acetyl-CoA <=> Malonyl-CoA. ATP + Acetyl-CoA + HCO3- <=> ADP + Orthophosphate + Malonyl-CoA (R00742, EC 6.4.1.2). Catalysed by acetyl-CoA carboxylase, biotin carboxylase subunit: accC (EBN15_16640); acetyl-CoA carboxylase carboxyl transferase subunit alpha: EBN15_05890; acetyl-CoA carboxylase carboxyl transferase subunit beta: EBN15_08565; acetyl-CoA carboxylase biotin carboxyl carrier protein: EBN15_16630.
2) Malonyl-CoA <=> Malonyl-[acyl-carrier protein]. Malonyl-CoA + Acyl-carrier protein <=> CoA + Malonyl-[acyl-carrier protein] (R01626, EC 2.3.1.39). Catalysed by [acyl-carrier-protein] S-malonyltransferase: fabD (EBN15_04415), mdcH (EBN15_16490).
3) From the substrate of step 1: Acetyl-CoA <=> Acetyl-[acyl-carrier protein]. Reaction R01624.
4) Acetyl-[acyl-carrier protein] + Malonyl-[acyl-carrier protein] <=> Acetoacetyl-[acp]. Reaction R04355 (EBN15_01305, EBN15_02280, fabF), as in step 1 of reaction sequence 1.
* Alternative to steps 3-4: Acetyl-CoA + Malonyl-[acyl-carrier protein] <=> Acetoacetyl-[acp]. Acetyl-CoA + Malonyl-[acyl-carrier protein] <=> Acetoacetyl-[acp] + CoA + CO2 (R10707, EC 2.3.1.180). Catalysed by 3-oxoacyl-[acyl-carrier-protein] synthase III: EBN15_04410, EBN15_09475, EBN15_11715.

Reaction sequence 43:
1) D-Glucose 1-phosphate <=> dTDP-glucose. dTTP + D-Glucose 1-phosphate <=> Diphosphate + dTDP-glucose (R02328, EC 2.7.7.24). Catalysed by glucose-1-phosphate thymidylyltransferase: rfbA (EBN15_02455).
2) dTDP-glucose <=> dTDP-4-oxo-6-deoxy-D-glucose. dTDP-glucose <=> dTDP-4-oxo-6-deoxy-D-glucose + H2O (R06513, EC 4.2.1.46). Catalysed by dTDP-glucose 4,6-dehydratase: rfbB (EBN15_02450).
3) dTDP-4-oxo-6-deoxy-D-glucose <=> dTDP-4-dehydro-beta-L-rhamnose (R06514, EC 5.1.3.13). Catalysed by dTDP-4-dehydrorhamnose 3,5-epimerase: rfbC (EBN15_02460).
4) dTDP-4-dehydro-beta-L-rhamnose <=> dTDP-L-rhamnose. dTDP-L-rhamnose + NADP+ <=> dTDP-4-dehydro-beta-L-rhamnose + NADPH + H+ (R02777, EC 1.1.1.133). Catalysed by dTDP-4-dehydrorhamnose reductase: rfbD (EBN15_02465).

Reaction sequence 44:
1) Octanoyl-[acp] <=> [Lipoyl-carrier protein E2]-N6-octanoyl-L-lysine. Octanoyl-[acp] + Lipoyl-carrier protein E2 <=> [Lipoyl-carrier protein E2]-N6-octanoyl-L-lysine + Acyl-carrier protein (R12427, EC 2.3.1.181). Catalysed by lipoyl(octanoyl) transferase: lipB (EBN15_16110).
2) [Lipoyl-carrier protein E2]-N6-octanoyl-L-lysine <=> Enzyme N6-(dihydrolipoyl)lysine. [Lipoyl-carrier protein E2]-N6-octanoyl-L-lysine + [Fe-S] cluster scaffold protein carrying a [4Fe-4S]2+ cluster + 2 S-Adenosyl-L-methionine + 2 Reduced [2Fe-2S] ferredoxin + 8 H+ <=> Enzyme N6-(dihydrolipoyl)lysine + [Fe-S] cluster scaffold protein + 2 Hydrogen sulfide + 4 Fe2+ + 2 L-Methionine + 2 5'-Deoxyadenosine + 2 Oxidized [2Fe-2S] ferredoxin (R12423, EC 2.8.1.8). Catalysed by lipoyl synthase: lipA (EBN15_16105).
3) From the substrate of step 1: Octanoyl-[acp] <=> [Glycine cleavage system H]-N6-octanoyl-L-lysine. Octanoyl-[acp] + Glycine cleavage system H <=> [Glycine cleavage system H]-N6-octanoyl-L-lysine + Acyl-carrier protein (R12428, EC 2.3.1.181). Catalysed by lipoyl(octanoyl) transferase: lipB.
4) [Glycine cleavage system H]-N6-octanoyl-L-lysine <=> Dihydrolipoylprotein. [Glycine cleavage system H]-N6-octanoyl-L-lysine + [Fe-S] cluster scaffold protein carrying a [4Fe-4S]2+ cluster + 2 S-Adenosyl-L-methionine + 2 Reduced [2Fe-2S] ferredoxin + 8 H+ <=> Dihydrolipoylprotein + [Fe-S] cluster scaffold protein + 2 Hydrogen sulfide + 4 Fe2+ + 2 L-Methionine + 2 5'-Deoxyadenosine + 2 Oxidized [2Fe-2S] ferredoxin (R12424, EC 2.8.1.8). Catalysed by lipoyl synthase: lipA.

Reaction sequence 45:
1) D-Fructose 6-phosphate <=> D-Glucosamine 6-phosphate. L-Glutamine + D-Fructose 6-phosphate <=> L-Glutamate + D-Glucosamine 6-phosphate (R00768, EC 2.6.1.16). Catalysed by glutamine---fructose-6-phosphate transaminase (isomerizing): EBN15_15855, glmS (EBN15_17235).
2) D-Glucosamine 6-phosphate <=> alpha-D-Glucosamine 1-phosphate. alpha-D-Glucosamine 1-phosphate <=> D-Glucosamine 6-phosphate (R02060, EC 5.4.2.10). Catalysed by phosphoglucosamine mutase: EBN15_08570.
3) alpha-D-Glucosamine 1-phosphate <=> N-Acetyl-alpha-D-glucosamine 1-phosphate. Acetyl-CoA + alpha-D-Glucosamine 1-phosphate <=> CoA + N-Acetyl-alpha-D-glucosamine 1-phosphate (R05332, EC 2.3.1.157). Catalysed by bifunctional UDP-N-acetylglucosamine pyrophosphorylase / glucosamine-1-phosphate N-acetyltransferase: glmU (EBN15_17275).
4) N-Acetyl-alpha-D-glucosamine 1-phosphate <=> UDP-N-acetyl-alpha-D-glucosamine. UTP + N-Acetyl-alpha-D-glucosamine 1-phosphate <=> Diphosphate + UDP-N-acetyl-alpha-D-glucosamine (R00416, EC 2.7.7.23). Catalysed by bifunctional UDP-N-acetylglucosamine pyrophosphorylase / glucosamine-1-phosphate N-acetyltransferase: glmU.

Reaction sequence 46:
1) 1,6-Anhydro-N-acetyl-beta-muramate <=> N-Acetylmuramic acid 6-phosphate. ATP + 1,6-Anhydro-N-acetyl-beta-muramate + H2O <=> ADP + N-Acetylmuramic acid 6-phosphate (R12755, EC 2.7.1.170). Catalysed by anhydro-N-acetylmuramic acid kinase: EBN15_18300.
2) N-Acetylmuramic acid 6-phosphate <=> N-Acetylmuramate. N-Acetylmuramic acid 6-phosphate + H2O <=> N-Acetylmuramate + Orthophosphate (R11785, EC 3.1.3.105). Catalysed by N-acetyl-D-muramate 6-phosphate phosphatase: EBN15_10490.
3) N-Acetylmuramate <=> N-Acetylmuramic acid alpha-1-phosphate. N-Acetylmuramate + ATP <=> N-Acetylmuramic acid alpha-1-phosphate + ADP (R11024, EC 2.7.1.221). Catalysed by N-acetylmuramate 1-kinase: EBN15_12750.
4) N-Acetylmuramic acid alpha-1-phosphate <=> UDP-N-acetylmuramate. N-Acetylmuramic acid alpha-1-phosphate + UTP <=> UDP-N-acetylmuramate + Diphosphate (R11025, EC 2.7.7.99). Catalysed by N-acetyl-alpha-D-muramate 1-phosphate uridylyltransferase: EBN15_12755.

This pathway is Metabolic pathways - Xanthomonas cucurbitae.
KEGG pathway xcz01100
